Purine metabolism in Bifidobacteriaceae bacterium NR002
Subsystem of 2676754.3 (emmamglass/bacterialvaginosis_interactions), a genome-scale metabolic model of Bifidobacteriaceae bacterium NR002. It holds 60 reactions and 54 genes.
The model file names no subsystems; reactions are grouped by the subsystem or pathway that their identifiers have in BiGG, VMH, KEGG or MetaCyc, so a group may be only a fragment of its pathway.
Gene identifiers with a prefix, such as gva:HMPREF0424_1032, appear to be sequence matches in KEGG and can belong to other species.

reaction | equation | compartment | EC | gene rule | PMID
rxn28100_c: Glutamine Ribosylpyrophosphate 5-Phosphate Amidotransferase | H2O + L-Glutamine + PRPP -> 5-Phosphoribosylamine + PPi + L-Glutamate + H+ | cytosol | 2.4.2.14 | gva:HMPREF0424_1032 | -
rxn27916_c: Phosphoribosylglycinamide Synthetase | ATP + Glycine + 5-Phosphoribosylamine -> ADP + Phosphate + H+ + GAR | cytosol | 6.3.4.13 | gva:HMPREF0424_1034 | -
rxn32750_c: Phosphoribosylglycinamide Formyltransferase | 10-Formyltetrahydrofolate + GAR <-> H+ + Tetrahydrofolate + N-Formyl-GAR | cytosol | 2.1.2.2 | gva:HMPREF0424_1029 | -
rxn27692_c: 10-Formyltetrahydrofolate:5'-phosphoribosyl-5-amino-4- | 10-Formyltetrahydrofolate + AICAR <-> FAICAR + Tetrahydrofolate | cytosol | 2.1.2.3 | gva:HMPREF0424_0832 | -
rxn30710_c: IMP 1,2-hydrolase (decyclizing) | FAICAR -> H2O + IMP | cytosol | 2.1.2.3, 3.5.4.10 | gva:HMPREF0424_0832 | -
rxn30907_c: 5'-AMP nucleotidase | H2O + IMP <-> Inosine + Phosphate | cytosol | 3.1.3.5, 3.1.3.99 | bih:BIP78_1623 | -
rxn37600_c: Inosinase | H2O + Inosine <-> HYXN + beta-D-Ribofuranose | cytosol | 3.2.2.1, 3.2.2.2 | gva:HMPREF0424_0577 or gvg:HMPREF0421_21146 or gvg:HMPREF0421_20900 | -
rxn32969_c: Hypoxanthine Phosphoribosyltransferase | HYXN + PRPP -> IMP + PPi + H+ | cytosol | 2.4.2.8 | gva:HMPREF0424_1133 | -
rxn27944_c: IMP dehydrogenase | H2O + NAD + IMP <-> NADH + H+ + XMP | cytosol | 1.1.1.205 | gvg:HMPREF0421_20943 or gva:HMPREF0424_0814 | -
rxn33762_c: Xanthosine 5'-Phosphate Phosphohydrolase | H2O + XMP -> Xanthosine + Phosphate | cytosol | 3.1.3.5 | bih:BIP78_1623 | -
rxn32246_c: RXN0-363 | H2O + Xanthosine <-> D-Ribose + XAN | cytosol | 3.2.2.1, 3.2.2.8 | gva:HMPREF0424_0577 or gvg:HMPREF0421_21146 or gvg:HMPREF0421_20900 | -
rxn33365_c: Xmp:Pyrophosphate Phosphoribosyltransferase | XAN + PRPP -> XMP + PPi + H+ | cytosol | 2.4.2.22, 2.4.2.8 | gva:HMPREF0424_1133 or gva:HMPREF0424_0364 | -
rxn27919_c: Gmp Synthetase | ATP + NH3 + XMP -> PPi + AMP + 3 H+ + GMP | cytosol | 6.3.4.1, 6.3.5.2 | gva:HMPREF0424_0626 | -
rxn32176_c: Guanylate Kinase | ATP + H+ + GMP <-> GDP + ADP | cytosol | 2.7.4.8 | gva:HMPREF0424_0915 | -
rxn30908_c: 5'-AMP nucleotidase | H2O + GMP <-> Guanosine + Phosphate | cytosol | 3.1.3.5 | bih:BIP78_1623 | -
rxn15229_c: Guanosine ribohydrolase | H2O + Guanosine <-> Guanine + beta-D-Ribofuranose | cytosol | 3.2.2.1 | gva:HMPREF0424_0577 or gvg:HMPREF0421_21146 or gvg:HMPREF0421_20900 | -
rxn32386_c: Diphosphate 5-Phospho-Alpha-D-Ribosyltransferase | Guanine + PRPP -> GMP + PPi + H+ | cytosol | 2.4.2.22, 2.4.2.7, 2.4.2.8 | gva:HMPREF0424_1133 or gva:HMPREF0424_0834 or gva:HMPREF0424_0364 or syf:Synpcc7942_2454 | -
rxn37586_c: N-Ribosyladenine Ribohydrolase | H2O + Adenosine <-> Adenine + beta-D-Ribofuranose | cytosol | 3.2.2.1, 3.2.2.7 | gva:HMPREF0424_0577 or gvg:HMPREF0421_21146 or gvg:HMPREF0421_20900 | -
rxn38024_c: ADENPRIBOSYLTRAN-RXN | Adenine + PRPP -> PPi + AMP + H+ | cytosol | 2.4.2.7, 2.4.2.8 | gva:HMPREF0424_1133 or gva:HMPREF0424_0834 or syf:Synpcc7942_2454 | -
rxn15018_c: Amp Phosphoribohydrolase | H2O + AMP <-> alpha-D-Ribose 5-phosphate + Adenine | cytosol | 3.2.2.4 | xpo:XPG1_2741 | -
rxn38134_c: GMP synthase | H2O + ATP + L-Glutamine + XMP -> PPi + AMP + L-Glutamate + 3 H+ + GMP | cytosol | 6.3.5.2 | gva:HMPREF0424_0626 | -
rxn27686_c: ADENYLOSUCCINATE-SYNTHASE-RXN | GTP + L-Aspartate + IMP -> Phosphate + GDP + 2 H+ + Adenylosuccinate | cytosol | 6.3.4.4 | gva:HMPREF0424_0115 | -
rxn27708_c: 6-N-(1,2-dicarboxyethyl)AMP AMP-lyase | Adenylosuccinate <-> AMP + Fumarate | cytosol | 4.3.2.2 | gva:HMPREF0424_0707 | -
rxn35698_c: 6-N-(1,2-Dicarboxyethyl)Amp Amp-Lyase | SAICAR <-> AICAR + Fumarate | cytosol | 4.3.2.2 | gva:HMPREF0424_0707 | -
rxn32174_c: Phosphoribosylformylglycinamidine Synthase | L-Glutamine + N-Formyl-GAR + H2O + ATP -> L-Glutamate + 5'-Phosphoribosylformylglycinamidine + ADP + Phosphate + H+ | cytosol | 6.3.5.3 | gva:HMPREF0424_1031 | -
rxn32851_c: Phosphoribosylformylglycinamidine Cyclo-Ligase | ATP + 5'-Phosphoribosylformylglycinamidine <-> AIR + ADP + Phosphate + H+ | cytosol | 6.3.3.1 | gva:HMPREF0424_1033 | -
rxn05114_c: 5-Amino-1-(5-Phospho-D-Ribosyl)Imidazole:Carbon-Dioxide Ligase (Adp-Forming) | ATP + H2CO3 + AIR -> 5-phosphoribosyl-5-carboxyaminoimidazole + ADP + Phosphate + 2 H+ | cytosol | 6.3.4.18 | gva:HMPREF0424_1039 | -
rxn38233_c: 3.6.4.9-RXN | H2O + ATP -> ADP + Phosphate + H+ | cytosol | 3.6.1.15, 3.6.1.3, 3.6.1.5 | saf:SULAZ_1426 or opr:Ocepr_0567 or cki:Calkr_2296 or sta:STHERM_c14920 | -
rxn30429_c: 2'-Deoxyguanosine 5'-diphosphate:oxidized-thioredoxin | GDP + trdrd <-> H2O + dGDP + trdox | cytosol | 1.17.4.1 | jpo:G7058_09485 or gvg:HMPREF0421_21333 or naa:Nps_03390 or gvh:HMPREF9231_0189 | -
rxn32939_c: Dgmp Phosphotransferase | dGMP + ATP + H+ <-> dGDP + ADP | cytosol | 2.7.4.12, 2.7.4.8 | gva:HMPREF0424_0915 | -
rxn35430_c: dATP:pyruvate O2-phosphotransferase | Phosphoenolpyruvate + H+ + dGDP <-> Pyruvate + dGTP | cytosol | 2.7.1.40 | gva:HMPREF0424_0607 | -
rxn35442_c: GTP:pyruvate 2-O-phosphotransferase | GDP + Phosphoenolpyruvate + H+ <-> Pyruvate + GTP | cytosol | 2.7.1.40 | gva:HMPREF0424_0607 | -
rxn35439_c: dATP:pyruvate 2-O-phosphotransferase | Phosphoenolpyruvate + H+ + dADP <-> dATP + Pyruvate | cytosol | 2.7.1.40 | gva:HMPREF0424_0607 | -
rxn32974_c: 2'-Deoxyguanosine 5'-triphosphate diphosphohydrolase | dGTP + H2O -> PPi + 2 H+ + dGMP | cytosol | 3.6.1.-, 3.6.1.19 | cst:CLOST_0588 or gva:HMPREF0424_0340 | -
rxn32378_c: 2'-Deoxyguanosine 5'-monophosphate phosphohydrolase | H2O + dGMP -> Deoxyguanosine + Phosphate | cytosol | 3.1.3.5 | bih:BIP78_1623 | -
rxn01352_c: dGTP triphosphohydrolase | H2O + dGTP <-> Triphosphate + Deoxyguanosine + H+ | cytosol | 3.1.5.1 | gva:HMPREF0424_1051 | -
rxn30428_c: 2'-Deoxyadenosine 5'-diphosphate:oxidized-thioredoxin | ADP + trdrd <-> dADP + H2O + trdox | cytosol | 1.17.4.1 | jpo:G7058_09485 or gvg:HMPREF0421_21333 or naa:Nps_03390 or gvh:HMPREF9231_0189 | -
rxn32473_c: Atp:Damp Phosphotransferase | ATP + H+ + dAMP <-> ADP + dADP | cytosol | 2.7.4.11, 2.7.4.3 | gva:HMPREF0424_0272 | -
rxn31973_c: 5'-Nucleotidase | H2O + AMP -> Adenosine + Phosphate | cytosol | 3.1.3.5 | bih:BIP78_1623 | -
rxn33474_c: 2'-Deoxyadenosine 5'-monophosphate phosphohydrolase | dAMP + H2O -> Deoxyadenosine + Phosphate | cytosol | 3.1.3.5 | bih:BIP78_1623 | -
rxn33193_c: Gtp Diphosphokinase | ATP + GTP <-> Guanosine 5'-triphosphate,3'-diphosphate + AMP + 2 H+ | cytosol | 2.7.6.5 | gva:HMPREF0424_0704 or gvh:HMPREF9231_0300 or gva:HMPREF0424_1091 | -
rxn33412_c: Guanosine-5'-Triphosphate,3'-Diphosphate Pyrophosphatase | H2O + Guanosine 5'-triphosphate,3'-diphosphate -> Phosphate + H+ + Guanosine 3',5'-bis(diphosphate) | cytosol | 3.6.1.11, 3.6.1.40 | gva:HMPREF0424_0667 | -
rxn33062_c: Guanosine-3',5'-bis(diphosphate) 3'-pyrophosphohydrolase | Guanosine 3',5'-bis(diphosphate) + H2O -> PPi + GDP | cytosol | 3.1.7.2 | gva:HMPREF0424_0704 | -
rxn02518_c: 2'-Deoxyinosine-5'-triphosphate pyrophosphohydrolase | dITP + H2O -> dIMP + PPi + 2 H+ | cytosol | 3.6.1.-, 3.6.1.19 | cst:CLOST_0588 or gva:HMPREF0424_0340 | -
rxn33568_c: GTP diphosphohydrolase (diphosphate-forming) | H2O + GTP -> PPi + 2 H+ + GMP | cytosol | 3.6.1.19, 3.6.1.8 | cst:CLOST_0588 or gva:HMPREF0424_0340 | -
rxn32148_c: Inosine 5'-triphosphate pyrophosphohydrolase | ITP + H2O -> PPi + 2 H+ + IMP | cytosol | 3.6.1.-, 3.6.1.19, 3.6.1.8 | cst:CLOST_0588 or gva:HMPREF0424_0340 | -
rxn33490_c: Sulfate Adenylyltransferase | APS + PPi -> Sulfate + ATP | cytosol | 2.7.7.4 | bra:BRADO1063 or pmob:HG718_01310 or pcay:FRD00_13355 or rpe:RPE_1761 or abq:ABAZ39_06030 | -
rxn27688_c: Adenylylsulfate Kinase | ATP + APS <-> 3-phosphoadenylylsulfate + ADP + H+ | cytosol | 2.7.1.25 | bra:BRADO1063 or pmob:HG718_01310 or pcay:FRD00_13355 or rpe:RPE_1761 or abq:ABAZ39_06030 | -
rxn35429_c: Adenylate Cyclase, Nucleus | ATP -> cAMP + PPi + H+ | cytosol | 4.6.1.1 | arp:NIES39_A07050 or teh:GKE56_07695 or rhl:LPU83_pLPU83d0820 or aba:Acid345_2395 or ter:Tery_3412 | -
rxn35443_c: Guanylate Cyclase, Nucleus | GTP -> cGMP + PPi + H+ | cytosol | 4.6.1.1, 4.6.1.2 | arp:NIES39_A07050 or teh:GKE56_07695 or rhl:LPU83_pLPU83d0820 or aba:Acid345_2395 or ter:Tery_3412 | -
rxn02020_c: P1,P4-Bis(5'-nucleosyl)-tetraphosphate nucleotidohydrolase | XppppX + H2O -> H+ + XMP + XTP | cytosol | 3.6.1.17 | pas:Pars_2202 or tth:TT_C1859 | -
rxn01962_c: XTP pyrophosphohydrolase | XTP + H2O -> PPi + 2 H+ + XMP | cytosol | 3.6.1.-, 3.6.1.19, 3.6.1.66 | cst:CLOST_0588 or gva:HMPREF0424_0340 | -
rxn32324_c: Bis(5'-Nucleosyl)-Tetraphosphatase (Asymmetrical) | GppppG + H2O -> GTP + H+ + GMP | cytosol | 3.6.1.17 | pas:Pars_2202 or tth:TT_C1859 | -
rxn03039_c: 1-(5'-Phosphoribosyl)-5-Amino-4-Imidazolecarboxamide:Pyrophosphate Phosphoribosyltransferase | 5-Amino-4-imidazolecarboxyamide + PRPP -> AICAR + PPi + H+ | cytosol | 2.4.2.7 | gva:HMPREF0424_0834 or syf:Synpcc7942_2454 | -
rxn35431_c: APS:ATP adenylyltransferase | ATP + APS -> Sulfate + H+ + AppppA | cytosol | 2.7.7.53 | cef:CE0265 | -
rxn00133_c: P1,P4-Bis(5'-Adenosyl)-Tetraphosphate Adenylohydrolase | AppppA + H2O <-> ATP + AMP + H+ | cytosol | 3.6.1.17, 3.6.1.61 | pas:Pars_2202 or tth:TT_C1859 | -
rxn35428_c: ADP:ATP adenylyltransferase | ATP + ADP -> Phosphate + H+ + AppppA | cytosol | 2.7.7.53 | cef:CE0265 | -
rxn37546_c: Phosphoribosylaminoimidazole-Succinocarboxamide Synthetase | 5'-Phosphoribosyl-4-carboxy-5-aminoimidazole + ATP + L-Aspartate -> ADP + Phosphate + 2 H+ + SAICAR | cytosol | 6.3.2.6 | gva:HMPREF0424_1030 | -
rxn27685_c: Adenylokinase | ATP + AMP + H+ <-> 2 ADP | cytosol | 2.7.4.3 | gva:HMPREF0424_0272 | -
rxn05115_c: 5-carboxyamino-1-(5-phospho-D-ribosyl)imidazole carboxymutase | 5'-Phosphoribosyl-4-carboxy-5-aminoimidazole -> H+ + 5-phosphoribosyl-5-carboxyaminoimidazole | cytosol | 5.4.99.18 | gva:HMPREF0424_1038 | -

Genes: gva:HMPREF0424_1133, gva:HMPREF0424_0834, syf:Synpcc7942_2454, gva:HMPREF0424_0364, gva:HMPREF0424_1031, gva:HMPREF0424_1032, gva:HMPREF0424_1029, gva:HMPREF0424_0915, saf:SULAZ_1426, opr:Ocepr_0567, cki:Calkr_2296, sta:STHERM_c14920, jpo:G7058_09485, gvg:HMPREF0421_21333, naa:Nps_03390, gvh:HMPREF9231_0189, gva:HMPREF0424_1033, bih:BIP78_1623, gva:HMPREF0424_0704, gvh:HMPREF9231_0300, gva:HMPREF0424_1091, cst:CLOST_0588, gva:HMPREF0424_0340, bra:BRADO1063, pmob:HG718_01310, pcay:FRD00_13355, rpe:RPE_1761, abq:ABAZ39_06030, gvg:HMPREF0421_20943, gva:HMPREF0424_0814, gva:HMPREF0424_0577, gvg:HMPREF0421_21146, gvg:HMPREF0421_20900, arp:NIES39_A07050, teh:GKE56_07695, rhl:LPU83_pLPU83d0820, aba:Acid345_2395, ter:Tery_3412, gva:HMPREF0424_0707, pas:Pars_2202, tth:TT_C1859, gva:HMPREF0424_1034, gva:HMPREF0424_0607, gva:HMPREF0424_1039, gva:HMPREF0424_1051, cef:CE0265, gva:HMPREF0424_0115, gva:HMPREF0424_0626, gva:HMPREF0424_1030, gva:HMPREF0424_0832, gva:HMPREF0424_0272, xpo:XPG1_2741, gva:HMPREF0424_0667, gva:HMPREF0424_1038